1338.85 (emmamglass/Bacterial_Pathogens_GENRE_Database): Transport
Organism: Streptococcus intermedius
36 reactions.
The model file names no subsystems; reactions are grouped by the subsystem or pathway that their identifiers have in BiGG, VMH, KEGG or MetaCyc, so a group may be only a fragment of its pathway.

reaction | equation | compartment | EC | gene rule | PMID
Tetrathionate Reductase | Tetrathionate [extracellular] + methymenaquinol 7 [extracellular] ⇌ methylmenaquinone 7 [cytosol] + 2 H2S2O3 [cytosol] | several | - | - | -
Co(III) Reductase: S. oneidensis | methymenaquinol 7 [extracellular] + 2 Co3+ [extracellular] ⇌ 2 H+ [cytosol] + 2 Co2+ [cytosol] + methylmenaquinone 7 [cytosol] | several | - | - | -
Co(III) Reductase: S. oneidensis | 2 Co3+ [extracellular] + mql7 [extracellular] ⇌ 2 H+ [cytosol] + 2 Co2+ [cytosol] + Menaquinone 7 [cytosol] | several | - | - | -
cobalt (Co+2) transport out via proton antiport (periplasm) | H+ [extracellular] + Co2+ [extracellular] ⇌ H+ [cytosol] + Co2+ [cytosol] | several | - | - | -
Sulfite Reductase (menaquinone) | 3 mql7 [extracellular] + H+ [extracellular] + Sulfite [extracellular] ⇌ 3 Menaquinone 7 [cytosol] + 3 H2O [cytosol] + H+ [cytosol] + H2S [cytosol] | several | - | - | -
ATP phosphohydrolase (polar-amino-acid-importing) | LL-2,6-Diaminopimelate [extracellular] + H2O [cytosol] + ATP [cytosol] → ADP [cytosol] + Phosphate [cytosol] + H+ [cytosol] + LL-2,6-Diaminopimelate [cytosol] | several | - | - | -
ATP-dependent permease AUS1 | Episterol [extracellular] ⇌ Episterol [cytosol] | several | - | - | -
Mitochondrial thiamine pyrophosphate carrier 1 | TPP [extracellular] ⇌ TPP [cytosol] | several | - | - | -
magnesium (Mg+2) transport in/out via proton antiport (periplasm) | 2 H+ [extracellular] + Mg [extracellular] ⇌ Mg [cytosol] + 2 H+ [cytosol] | several | - | - | -
Transport of dethiobiotin, mitochondrial | Dethiobiotin [extracellular] ⇌ Dethiobiotin [cytosol] | several | - | - | -
manganese transport in via proton symport | Mn2+ [extracellular] + H+ [extracellular] ⇌ Mn2+ [cytosol] + H+ [cytosol] | several | 2.A.55.-.- | - | -
Intracellular_FADH2_transport | FADH2 [extracellular] ⇌ FADH2 [cytosol] | several | - | - | -
ADP:ATP exchange | Phosphate [extracellular] ⇌ ATP [cytosol] + ADP [cytosol] + Phosphate [cytosol] | several | - | - | -
calcium / sodium antiporter (1:1) | Na+ [extracellular] + Ca2+ [extracellular] ⇌ Ca2+ [cytosol] + Na+ [cytosol] | several | - | - | -
Light_rxn_2 | 3 ADP [cytosol] + 3 Phosphate [extracellular] + 14 H+ [extracellular] ⇌ 3 H2O [cytosol] + 3 ATP [cytosol] + 11 H+ [cytosol] | several | - | - | -
Cotransport of L-histidine and H+ | 2 H+ [extracellular] + 2 L-Histidine [extracellular] ⇌ 2 H+ [cytosol] + 2 L-Histidine [cytosol] | several | - | - | -
electrogenic potassium:proton antiport | 2 H+ [extracellular] + K+ [extracellular] ⇌ 2 H+ [cytosol] + K+ [cytosol] | several | - | - | -
sodium independent glutamine/arginine exchange | L-Arginine [extracellular] + L-Glutamine [extracellular] ⇌ L-Arginine [cytosol] + L-Glutamine [cytosol] | several | - | - | -
D-Glucose Transport Via Pep:Pyr Pts | D-Glucose [extracellular] + Phosphoenolpyruvate [cytosol] → Pyruvate [cytosol] + D-glucose-6-phosphate [cytosol] | several | - | - | -
Trans-Rxnbwi-115637.Ce.Maizeexp.Thr_Thr | H+ [extracellular] + L-Threonine [extracellular] ⇌ H+ [cytosol] + L-Threonine [cytosol] | several | - | - | -
aspartate-glutamate peroxisomal shuttle | L-Glutamate [extracellular] + L-Aspartate [extracellular] ⇌ L-Glutamate [cytosol] + L-Aspartate [cytosol] | several | - | - | -
L-lysine transport via diffusion (extracellular to periplasm) | L-Lysine [extracellular] ⇌ L-Lysine [cytosol] | several | - | - | -
Trans-Rxnbwi-115362.Ce.Maizeexp.Asn_Asn | L-Asparagine [extracellular] ⇌ L-Asparagine [cytosol] | several | - | - | -
Cotransport of L-cysteine and H+ | 2 H+ [extracellular] + 2 L-Cysteine [extracellular] ⇌ 2 H+ [cytosol] + 2 L-Cysteine [cytosol] | several | - | - | -
Trans-Rxnbwi-115362.Ce.Maizeexp.Val_Val | L-Valine [extracellular] ⇌ L-Valine [cytosol] | several | - | - | -
Chloride/Proton Antiport | 2 Cl- [extracellular] + H+ [extracellular] ⇌ H+ [cytosol] + 2 Cl- [cytosol] | several | - | - | -
Cotransport of L-phenylalanine and H+ | 2 L-Phenylalanine [extracellular] + 2 H+ [extracellular] ⇌ 2 L-Phenylalanine [cytosol] + 2 H+ [cytosol] | several | - | - | -
Trans-Rxnbwi-115637.Ce.Maizeexp.Tyr_Tyr | L-Tyrosine [extracellular] + H+ [extracellular] ⇌ H+ [cytosol] + L-Tyrosine [cytosol] | several | 2.A.3.1.- | - | -
Cotransport of L-alanine and H+ | 2 L-Alanine [extracellular] + 2 H+ [extracellular] ⇌ 2 L-Alanine [cytosol] + 2 H+ [cytosol] | several | - | - | -
Cotransport of L-leucine and H+ | 2 H+ [extracellular] + 2 L-Leucine [extracellular] ⇌ 2 H+ [cytosol] + 2 L-Leucine [cytosol] | several | - | - | -
tryptophan uptake | L-Tryptophan [extracellular] ⇌ L-Tryptophan [cytosol] | several | - | - | -
L-proline transport via diffusion (extracellular to periplasm) | L-Proline [extracellular] ⇌ L-Proline [cytosol] | several | - | - | -
Cotransport of L-methionine and H+ | 2 L-Methionine [extracellular] + 2 H+ [extracellular] ⇌ 2 L-Methionine [cytosol] + 2 H+ [cytosol] | several | - | - | -
Cotransport of L-serine and H+ | 2 L-Serine [extracellular] + 2 H+ [extracellular] ⇌ 2 L-Serine [cytosol] + 2 H+ [cytosol] | several | - | - | -
L-isoleucine transport via diffusion (extracellular to periplasm) | L-Isoleucine [extracellular] ⇌ L-Isoleucine [cytosol] | several | - | - | -
Cotransport of L-glycine and H+ | 2 Glycine [extracellular] + 2 H+ [extracellular] ⇌ 2 Glycine [cytosol] + 2 H+ [cytosol] | several | - | - | -